Brevibacterium_linens_Metacyc (JunGeng/Microbiota-D3): genome-scale metabolic model of Brevibacterium linens
File Brevibacterium_linens_Metacyc.mat in the GitHub repository JunGeng/Microbiota-D3.
Generated by homology with MetaCyc database

The model has 1187 reactions, 1538 metabolites and 956 genes. Metabolites by compartment: system 1538.

Subsystems (reactions, genes):
- Reactions with no subsystem: 374, 348
- mycolate biosynthesis: 88, 5
- tRNA charging: 14, 16
- TCA cycle IV (2-oxoglutarate decarboxylase): 10, 17
- L-histidine biosynthesis: 10, 10
- glycolysis I (from glucose 6-phosphate): 10, 14
- glycolysis II (from fructose 6-phosphate): 10, 14
- gluconeogenesis III: 10, 12
- TCA cycle V (2-oxoglutarate:ferredoxin oxidoreductase): 9, 13
- glycolysis III (from glucose): 9, 11
- methylaspartate cycle: 9, 11
- anhydromuropeptides recycling I: 9, 9
- TCA cycle I (prokaryotic): 9, 11
- TCA cycle VII (acetate-producers): 9, 10
- heterolactic fermentation: 8, 11
- partial TCA cycle (obligate autotrophs): 8, 10
- gluconeogenesis I: 8, 13
- formaldehyde assimilation III (dihydroxyacetone cycle): 8, 10
- Calvin-Benson-Bassham cycle: 8, 7
- superpathway of pyrimidine deoxyribonucleotides de novo biosynthesis (E. coli): 8, 5
- 3-hydroxypropanoate/4-hydroxybutanate cycle: 8, 18
- methylerythritol phosphate pathway I: 7, 6
- folate transformations I: 7, 9
- phenylacetate degradation I (aerobic): 7, 9
- Bifidobacterium shunt: 7, 9
- glycolysis IV (plant cytosol): 7, 9
- TCA cycle II (plants and fungi): 7, 9
- TCA cycle III (animals): 7, 9
- mixed acid fermentation: 7, 9
- UDP-N-acetylmuramoyl-pentapeptide biosynthesis I (meso-diaminopimelate containing): 7, 8
- methylerythritol phosphate pathway II: 6, 5
- L-tryptophan biosynthesis: 6, 6
- flavin biosynthesis I (bacteria and plants): 6, 4
- folate transformations II: 6, 7
- L-glutamate degradation V (via hydroxyglutarate): 6, 13
- anaerobic energy metabolism (invertebrates, mitochondrial): 6, 10
- reductive TCA cycle I: 6, 8
- TCA cycle VIII (helicobacter): 6, 8
- detoxification of reactive carbonyls in chloroplasts: 6, 2
- gluconeogenesis II (Methanobacterium thermoautotrophicum): 6, 8
- fatty acid beta-oxidation VI (peroxisome): 6, 9
- pyrimidine deoxyribonucleotides de novo biosynthesis III: 6, 4
- UDP-N-acetylmuramoyl-pentapeptide biosynthesis III (meso-diaminopimelate containing): 6, 7
- anaerobic energy metabolism (invertebrates, cytosol): 6, 5
- NAD de novo biosynthesis I (from aspartate): 5, 4
- glyoxylate cycle: 5, 8
- mycothiol biosynthesis: 5, 5
- mevalonate pathway I: 5, 5
- isoprene biosynthesis II (engineered): 5, 5
- purine ribonucleosides degradation: 5, 3
- formaldehyde assimilation I (serine pathway): 5, 7
- L-leucine degradation I: 5, 12
- purine nucleobases degradation II (anaerobic): 5, 6
- N10-formyl-tetrahydrofolate biosynthesis: 5, 6
- Entner-Doudoroff pathway I: 5, 7
- L-citrulline biosynthesis: 5, 5
- glycerol degradation to butanol: 5, 7
- superpathway of glucose and xylose degradation: 5, 7
- glycolysis V (Pyrococcus): 5, 7
- formaldehyde assimilation II (assimilatory RuMP Cycle): 5, 4
- fatty acid beta-oxidation I: 5, 5
- pyrimidine deoxyribonucleotides de novo biosynthesis I: 5, 3
- L-lysine biosynthesis I: 5, 6
- L-lysine biosynthesis VI: 5, 6
- L-lysine biosynthesis III: 5, 6
- L-lysine biosynthesis II: 5, 6
- UDP-N-acetylmuramoyl-pentapeptide biosynthesis II (lysine-containing): 5, 6
- ethylene biosynthesis V (engineered): 5, 6
- L-valine degradation I: 5, 8
- L-isoleucine degradation I: 5, 9
- ectoine biosynthesis: 5, 5
- crotonate fermentation (to acetate and cyclohexane carboxylate): 5, 9
- glyoxylate assimilation: 5, 10
- 3-hydroxypropanoate cycle: 5, 10
- Rubisco shunt: 5, 4
- peptidoglycan biosynthesis III (mycobacteria): 5, 4
- UDP-N-acetyl-D-glucosamine biosynthesis I: 4, 3
- 2-carboxy-1,4-naphthoquinol biosynthesis: 4, 5
- mevalonate pathway III (archaea): 4, 4
- mevalonate pathway II (archaea): 4, 4
- adenosine nucleotides degradation I: 4, 4
- inosine-5'-phosphate biosynthesis II: 4, 4
- guanosine ribonucleotides de novo biosynthesis: 4, 5
- L-histidine degradation III: 4, 4
- L-histidine degradation II: 4, 4
- 4-hydroxyphenylacetate degradation: 4, 7
- isorenieratene biosynthesis I (actinobacteria): 4, 3
- flavin biosynthesis III (fungi): 4, 3
- tetrapyrrole biosynthesis I (from glutamate): 4, 4
- purine deoxyribonucleosides salvage: 4, 3
- 5-aminoimidazole ribonucleotide biosynthesis I: 4, 4
- glycine betaine degradation I: 4, 8
- ppGpp biosynthesis: 4, 2
- sucrose biosynthesis I (from photosynthesis): 4, 7
- reductive TCA cycle II: 4, 5
- reductive acetyl coenzyme A pathway I (homoacetogenic bacteria): 4, 3
- molybdenum cofactor biosynthesis: 4, 6
- fatty acid beta-oxidation II (peroxisome): 4, 8
- pyrimidine deoxyribonucleotides de novo biosynthesis II: 4, 4
- 9-cis, 11-trans-octadecadienoyl-CoA degradation (isomerase-dependent, yeast): 4, 1
- L-isoleucine biosynthesis I (from threonine): 4, 7
- L-isoleucine biosynthesis IV: 4, 9
- L-isoleucine biosynthesis III: 4, 7
- L-valine biosynthesis: 4, 7
- UMP biosynthesis I: 4, 5
- coenzyme A biosynthesis I (prokaryotic): 4, 3
- L-glutamine biosynthesis III: 4, 5
- (R)- and (S)-3-hydroxybutanoate biosynthesis (engineered): 4, 4
- pyridoxal 5'-phosphate salvage II (plants): 4, 2
- L-arginine biosynthesis II (acetyl cycle): 4, 5
- fatty acid beta-oxidation (peroxisome, yeast): 4, 8
- methyl tert-butyl ether degradation: 4, 5
- 2-methylpropene degradation: 4, 5
- pyruvate fermentation to hexanol (engineered): 4, 7
- pyruvate fermentation to butanoate: 4, 8
- pyruvate fermentation to butanol I: 4, 8
- 1-butanol autotrophic biosynthesis (engineered): 4, 7
- desferrioxamine E biosynthesis: 4, 4
- chlorinated phenols degradation: 4, 1
- Ac/N-end rule pathway: 4, 1
- thiamine salvage IV (yeast): 4, 4
- thiamine formation from pyrithiamine and oxythiamine (yeast): 4, 4
- UDP-N-acetyl-D-glucosamine biosynthesis II: 3, 3
- cis-genanyl-CoA degradation: 3, 4
- crotonyl-CoA/ethylmalonyl-CoA/hydroxybutyryl-CoA cycle (engineered): 3, 6
- mono-trans, poly-cis decaprenyl phosphate biosynthesis: 3, 3
- (aminomethyl)phosphonate degradation: 3, 4
- adenosine nucleotides degradation II: 3, 3
- adenine and adenosine salvage III: 3, 3
- inosine-5'-phosphate biosynthesis I: 3, 2
- L-histidine degradation VI: 3, 3
- L-histidine degradation I: 3, 3
- ketogenesis: 3, 4
- 4-hydroxymandelate degradation: 3, 3
- S-adenosyl-L-methionine cycle II: 3, 3
- purine nucleobases degradation I (anaerobic): 3, 4
- toxoflavin biosynthesis: 3, 2
- photorespiration: 3, 5
- superpathway of 5-aminoimidazole ribonucleotide biosynthesis: 3, 4
- 5-aminoimidazole ribonucleotide biosynthesis II: 3, 4
- glycine betaine degradation II (mammalian): 3, 4
- glycolate and glyoxylate degradation I: 3, 5
- methylphosphonate degradation II: 3, 2
- L-Ndelta-acetylornithine biosynthesis: 3, 3
- L-proline biosynthesis III: 3, 3
- L-ornithine biosynthesis II: 3, 3
- 4-aminobutanoate degradation V: 3, 3
- chitin degradation I (archaea): 3, 2
- UDP-N-acetyl-D-galactosamine biosynthesis II: 3, 3
- 1,3-propanediol biosynthesis (engineered): 3, 3
- sucrose biosynthesis II: 3, 4
- D-glucarate degradation I: 3, 4
- D-glucarate degradation II: 3, 4
- type I lipoteichoic acid biosynthesis (S. aureus): 3, 3
- stachyose degradation: 3, 3
- Entner-Doudoroff pathway II (non-phosphorylative): 3, 3
- anhydromuropeptides recycling II: 3, 3
- nucleoside and nucleotide degradation (archaea): 3, 3
- nicotine degradation I (pyridine pathway): 3, 6
- incomplete reductive TCA cycle: 3, 4
- formaldehyde oxidation VII (THF pathway): 3, 3
- formate assimilation into 5,10-methylenetetrahydrofolate: 3, 2
- thiazole biosynthesis I (facultative anaerobic bacteria): 3, 4
- thiazole biosynthesis II (aerobic bacteria): 3, 4
- unsaturated, even numbered fatty acid beta-oxidation: 3, 2
- methyl ketone biosynthesis (engineered): 3, 4
- pyrimidine deoxyribonucleotides biosynthesis from CTP: 3, 2
- pyrimidine deoxyribonucleotide phosphorylation: 3, 2
- pyrimidine deoxyribonucleotides de novo biosynthesis IV: 3, 2
- L-isoleucine biosynthesis II: 3, 6
- pyruvate fermentation to isobutanol (engineered): 3, 6
- 10-trans-heptadecenoyl-CoA degradation (MFE-dependent, yeast): 3, 1
- 10-trans-heptadecenoyl-CoA degradation (reductase-dependent, yeast): 3, 1
- UMP biosynthesis II: 3, 4
- UMP biosynthesis III: 3, 4
- 10-cis-heptadecenoyl-CoA degradation (yeast): 3, 1
- quinate degradation II: 3, 4
- coenzyme A biosynthesis II (eukaryotic): 3, 3
- UTP and CTP dephosphorylation I: 3, 2
- UTP and CTP de novo biosynthesis: 3, 3
- creatinine degradation I: 3, 7
- chorismate biosynthesis from 3-dehydroquinate: 3, 4
- mandelate degradation I: 3, 3
- norspermidine biosynthesis: 3, 3
- L-arginine biosynthesis IV (archaebacteria): 3, 4
- L-arginine biosynthesis III (via N-acetyl-L-citrulline): 3, 4
- L-arginine biosynthesis I (via L-ornithine): 3, 4
- adenosine ribonucleotides de novo biosynthesis: 3, 3
- allantoin degradation to ureidoglycolate II (ammonia producing): 3, 3
- chitin degradation to ethanol: 3, 7
- C4 photosynthetic carbon assimilation cycle, PEPCK type: 3, 4
- oleate biosynthesis IV (anaerobic): 3, 1
- ethylmalonyl-CoA pathway: 3, 3
- glutaryl-CoA degradation: 3, 7
- pyruvate fermentation to butanol II (engineered): 3, 7
- acetyl-CoA fermentation to butanoate II: 3, 3
- L-lysine fermentation to acetate and butanoate: 3, 3
- protocatechuate degradation II (ortho-cleavage pathway): 3, 4
- phosphopantothenate biosynthesis I: 3, 3
- androstenedione degradation: 3, 5
- aerobic respiration I (cytochrome c): 3, 3
- pyruvate decarboxylation to acetyl CoA: 3, 9
- fatty acid biosynthesis initiation I: 3, 4
- holomycin biosynthesis: 3, 3
- pentose phosphate pathway (non-oxidative branch): 3, 2
- pentose phosphate pathway (partial): 3, 2
- photosynthetic 3-hydroxybutanoate biosynthesis (engineered): 3, 6
- L-selenocysteine biosynthesis I (bacteria): 3, 3
- poly(ribitol phosphate) wall teichoic acid biosynthesis I (B. subtilis): 3, 3
- GDP-mannose biosynthesis: 3, 3
- L-ascorbate biosynthesis I (L-galactose pathway): 3, 3
- glycogen biosynthesis III (from alpha-maltose 1-phosphate): 3, 5
- NAD/NADH phosphorylation and dephosphorylation: 3, 3
- fermentation to 2-methylbutanoate: 3, 4
- benzoyl-CoA degradation III (anaerobic): 3, 2
- phosphatidylinositol mannoside biosynthesis: 3, 2
- jasmonic acid biosynthesis: 3, 1
- NAD biosynthesis from 2-amino-3-carboxymuconate semialdehyde: 3, 3
- 4-amino-2-methyl-5-diphosphomethylpyrimidine biosynthesis (yeast): 3, 4
- thiamine salvage II: 3, 4
- NAD salvage pathway V (PNC V cycle): 3, 3
- NAD salvage pathway I (PNC VI cycle): 3, 3
- pyridine nucleotide cycling (plants): 3, 3
- protein Pupylation and dePupylation: 3, 2
- ethanol degradation IV: 2, 3
- CMP-legionaminate biosynthesis I: 2, 2
- nicotine biosynthesis: 2, 2
- superpathway of nicotine biosynthesis: 2, 2
- L-tryptophan degradation XI (mammalian, via kynurenine): 2, 2
- L-tryptophan degradation I (via anthranilate): 2, 2
- propanoyl-CoA degradation II: 2, 5
- trans, trans-farnesyl diphosphate biosynthesis: 2, 2
- all-trans-farnesol biosynthesis: 2, 2
- bisabolene biosynthesis (engineered): 2, 2
- glyphosate degradation III: 2, 3
- inosine-5'-phosphate biosynthesis III: 2, 2
- inosine 5'-phosphate degradation: 2, 3
- adenine salvage: 2, 2
- L-serine biosynthesis II: 2, 3
- mevalonate degradation: 2, 3
- beta-carotene biosynthesis: 2, 2
- L-homocysteine biosynthesis: 2, 2
- L-methionine biosynthesis I: 2, 3
- guanine and guanosine salvage: 2, 2
- guanosine nucleotides degradation III: 2, 2
- L-arginine degradation IX (arginine:pyruvate transaminase pathway): 2, 2
- L-arginine degradation VIII (arginine oxidase pathway): 2, 2
- folate polyglutamylation: 2, 3
- glycerophosphodiester degradation: 2, 2
- glycolate and glyoxylate degradation II: 2, 6
- glycerol degradation I: 2, 2
- glucosylglycerol biosynthesis: 2, 3
- CDP-diacylglycerol biosynthesis II: 2, 2
- CDP-diacylglycerol biosynthesis III: 2, 2
- CDP-diacylglycerol biosynthesis I: 2, 2
- curcumin degradation: 2, 1
- L-proline biosynthesis I: 2, 2
- L-alanine degradation II (to D-lactate): 2, 2
- glucose and glucose-1-phosphate degradation: 2, 3
- trehalose degradation V: 2, 3
- GDP-glucose biosynthesis: 2, 3
- glycogen degradation I: 2, 3
- UDP-alpha-D-glucose biosynthesis I: 2, 3
- sucrose degradation II (sucrose synthase): 2, 3
- D-galactarate degradation I: 2, 2
- tetrahydrofolate salvage from 5,10-methenyltetrahydrofolate: 2, 2
- D-galactose degradation I (Leloir pathway): 2, 3
- D-galactose degradation V (Leloir pathway): 2, 3
- D-galactose detoxification: 2, 2
- 4-aminobutanoate degradation II: 2, 5
- GABA shunt: 2, 2
- 4-aminobutanoate degradation I: 2, 2
- L-glutamate degradation IV: 2, 2
- superpathway of glyoxylate cycle and fatty acid degradation: 2, 2
- L-serine biosynthesis I: 2, 4
- tylosin biosynthesis: 2, 1
- flavin biosynthesis IV (mammalian): 2, 1
- flavin biosynthesis II (archaea): 2, 2
- tRNA-uridine 2-thiolation (thermophilic bacteria): 2, 3
- tRNA-uridine 2-thiolation (bacteria): 2, 3
- pyridoxal 5'-phosphate biosynthesis I: 2, 2
- pyrimidine deoxyribonucleosides salvage: 2, 2
- shikimate degradation II: 2, 2
- quinate degradation I: 2, 3
- guanosine deoxyribonucleotides de novo biosynthesis II: 2, 2
- 2'-deoxy-alpha-D-ribose 1-phosphate degradation: 2, 2
- biotin biosynthesis from 8-amino-7-oxononanoate I: 2, 2
- adenosine deoxyribonucleotides de novo biosynthesis II: 2, 2
- 2-chloroacrylate degradation I: 2, 3
- pyrimidine ribonucleosides salvage I: 2, 1
- homocysteine and cysteine interconversion: 2, 3
- bacilysin biosynthesis: 2, 3
- L-phenylalanine biosynthesis I: 2, 1
- salinosporamide A biosynthesis: 2, 3
- 4-sulfocatechol degradation: 2, 3
- choline degradation II: 2, 1
- catechol degradation to 2-hydroxypentadienoate II: 2, 2
- reactive oxygen species degradation: 2, 3
- superoxide radicals degradation: 2, 3
- L-arginine degradation I (arginase pathway): 2, 2
- cardiolipin biosynthesis I: 2, 4
- L-alanine biosynthesis I: 2, 2
- 3-dehydroquinate biosynthesis II (archaea): 2, 2
- L-methionine biosynthesis IV (archaea): 2, 2
- grixazone biosynthesis: 2, 2
- spermidine biosynthesis II: 2, 2
- L-homoserine biosynthesis: 2, 2
- L-glutamate degradation II: 2, 2
- L-asparagine degradation III (mammalian): 2, 2
- urea cycle: 2, 2
- D-arabinose degradation III: 2, 2
- putrescine degradation IV: 2, 2
- putrescine degradation V: 2, 2
- phenylethylamine degradation I: 2, 2
- L-threonine degradation III (to methylglyoxal): 2, 2
- poly(glycerol phosphate) wall teichoic acid biosynthesis: 2, 2
- ethanol degradation II: 2, 4
- L-alanine degradation I: 2, 2
- C4 photosynthetic carbon assimilation cycle, NAD-ME type: 2, 2
- adenine and adenosine salvage II: 2, 2
- L-methionine degradation I (to L-homocysteine): 2, 2
- L-cysteine biosynthesis I: 2, 2
- L-ornithine biosynthesis I: 2, 2
- ketolysis: 2, 3
- pyruvate fermentation to (S)-acetoin: 2, 7
- 2-oxoisovalerate decarboxylation to isobutanoyl-CoA: 2, 4
- palmitoleate biosynthesis I (from (5Z)-dodec-5-enoate): 2, 2
- gamma-glutamyl cycle: 2, 5
- D-galactarate degradation II: 2, 2
- D-glucuronate degradation II: 2, 2
- D-galacturonate degradation II: 2, 2
- isopropylamine degradation: 2, 2
- phenolphthiocerol biosynthesis: 2, 1
- 2,4-dinitrotoluene degradation: 2, 1
- aerobic respiration II (cytochrome c) (yeast): 2, 2
- succinate fermentation to butanoate: 2, 2
- gallate degradation III (anaerobic): 2, 5
- vitamin B6 degradation: 2, 2
- thiamine diphosphate biosynthesis II (Bacillus): 2, 2
- retinol biosynthesis: 2, 2
- methylthiopropanoate degradation I (cleavage): 2, 2
- rifamycin B biosynthesis: 2, 1
- saframycin A biosynthesis: 2, 1
- octanoyl-[acyl-carrier protein] biosynthesis (mitochondria, yeast): 2, 3
- glycine cleavage: 2, 2
- 8-amino-7-oxononanoate biosynthesis I: 2, 2
- L-lysine degradation X: 2, 3
- L-lysine degradation V: 2, 3
- factor 420 polyglutamylation: 2, 1
- cyanide detoxification I: 2, 1
- Entner-Doudoroff pathway III (semi-phosphorylative): 2, 2
- L-selenocysteine biosynthesis II (archaea and eukaryotes): 2, 2
- 2-oxoglutarate decarboxylation to succinyl-CoA: 2, 4
- poly(ribitol phosphate) wall teichoic acid biosynthesis II (S. aureus): 2, 2
- poly(3-O-beta-D-glucopyranosyl-N-acetylgalactosamine 1-phosphate) wall teichoic acid biosynthesis: 2, 2
- trehalose biosynthesis II: 2, 3
- glutathione-mediated detoxification II: 2, 5
- glutaminyl-tRNAgln biosynthesis via transamidation: 2, 6
- beta-alanine biosynthesis II: 2, 6
- urate conversion to allantoin I: 2, 2
- NAD phosphorylation and dephosphorylation: 2, 2
- L-lysine biosynthesis V: 2, 3
- N-end rule pathway I (prokaryotic): 2, 1
- benzoyl-CoA degradation I (aerobic): 2, 2
- L-methionine salvage from L-homocysteine: 2, 2
- NAD/NADP-NADH/NADPH cytosolic interconversion (yeast): 2, 2
- aerobic respiration III (alternative oxidase pathway): 2, 2
- NADH to cytochrome bd oxidase electron transfer I: 2, 3
- arsenate detoxification III (mycothiol): 2, 2
- pyruvate fermentation to acetate V: 2, 6
- pyruvate to cytochrome bd oxidase electron transfer: 2, 3
- nitrate reduction III (dissimilatory): 2, 3
- bisucaberin biosynthesis: 2, 3
- desferrioxamine B biosynthesis: 2, 3
- 4-oxopentanoate degradation: 2, 1
- nitrate reduction IX (dissimilatory): 2, 3
- L-phenylalanine degradation IV (mammalian, via side chain): 2, 2
- succinate to cytochrome bd oxidase electron transfer: 2, 3
- ectoine degradation: 2, 2
- indole-3-acetate biosynthesis I: 2, 3
- teichuronic acid biosynthesis (B. subtilis 168): 2, 2
- proline betaine degradation: 2, 4
- benzoate fermentation (to acetate and cyclohexane carboxylate): 2, 2
- cyclohexane-1-carboxylate degradation (anaerobic): 2, 2
- heme b biosynthesis IV (Gram-positive bacteria): 2, 2
- superpathway of heme b biosynthesis from uroporphyrinogen-III: 2, 3
- heme b biosynthesis II (anaerobic): 2, 3
- heme b biosynthesis I (aerobic): 2, 3
- pyrimidine deoxyribonucleosides degradation: 2, 1
- ethylene biosynthesis III (microbes): 2, 2
- hydroxymethylpyrimidine salvage: 2, 2
- 4-amino-2-methyl-5-diphosphomethylpyrimidine biosynthesis: 2, 3
- iso-bile acids biosynthesis I: 2, 1
- 2-methylcitrate cycle II: 2, 4
- 2-methylcitrate cycle I: 2, 4
- L-ornithine degradation II (Stickland reaction): 2, 3
- tetrapyrrole biosynthesis II (from glycine): 2, 2
- pyridoxal 5'-phosphate salvage I: 2, 1
- beta-(1,4)-mannan degradation: 2, 2
- beta-1,4-D-mannosyl-N-acetyl-D-glucosamine degradation: 2, 2
- lyngbyatoxin biosynthesis: 2, 1
- L-proline biosynthesis II (from arginine): 2, 2
- creatinine degradation II: 2, 6
- NAD salvage pathway II (PNC IV cycle): 2, 2
- C.p.450 monoglucoside biosynthesis: 2, 1
- bacterioruberin biosynthesis: 2, 1
- peptidoglycan maturation (meso-diaminopimelate containing): 2, 1
- indole-3-acetate biosynthesis II: 2, 2
- protein N-glycosylation (Haloferax volcanii): 2, 2
- L-lactaldehyde degradation (aerobic): 1, 1
- UDP-N-acetyl-D-galactosamine biosynthesis III: 1, 1
- N-acetylneuraminate and N-acetylmannosamine degradation II: 1, 1
- salicylate biosynthesis I: 1, 1
- 2,3-dihydroxybenzoate biosynthesis: 1, 1
- mycothiol-mediated detoxification: 1, 1
- bacimethrin and bacimethrin pyrophosphate biosynthesis: 1, 1
- ferrichrome A biosynthesis: 1, 1
- (-)-dehydrodiconiferyl alcohol degradation: 1, 1